MAG4 (Sahak212/metabolic_models), a genome-scale metabolic model of an organism or community that the file does not name: subsystems with one or two reactions (part 2 of 4)

platensimycin biosynthesis
- ATP + L-Aspartate <=> ADP + 4-Phospho-L-aspartate in the cytosol. ATP:L-aspartate 4-phosphotransferase (EC 2.7.2.4), encoded by contig_2_257674_258864 or contig_2_581236_582459.
- Phosphate + NADP + L-Aspartate4-semialdehyde <=> H+ + NADPH + 4-Phospho-L-aspartate in the cytosol. L-Aspartate-4-semialdehyde:NADP+ oxidoreductase (phosphorylating) (EC 1.2.1.11), encoded by contig_2_580153_581148.

cremeomycin biosynthesis
- ATP + L-Aspartate <=> ADP + 4-Phospho-L-aspartate in the cytosol. ATP:L-aspartate 4-phosphotransferase (EC 2.7.2.4), encoded by contig_2_257674_258864 or contig_2_581236_582459.
- Phosphate + NADP + L-Aspartate4-semialdehyde <=> H+ + NADPH + 4-Phospho-L-aspartate in the cytosol. L-Aspartate-4-semialdehyde:NADP+ oxidoreductase (phosphorylating) (EC 1.2.1.11), encoded by contig_2_580153_581148.

PWY-6559-2
- ATP + L-Aspartate <=> ADP + 4-Phospho-L-aspartate in the cytosol. ATP:L-aspartate 4-phosphotransferase (EC 2.7.2.4), encoded by contig_2_257674_258864 or contig_2_581236_582459.
- Phosphate + NADP + L-Aspartate4-semialdehyde <=> H+ + NADPH + 4-Phospho-L-aspartate in the cytosol. L-Aspartate-4-semialdehyde:NADP+ oxidoreductase (phosphorylating) (EC 1.2.1.11), encoded by contig_2_580153_581148.

L-glutamate degradation IX (via 4-aminobutanoate)
- H+ + L-Aspartate => CO2 + beta-Alanine in the cytosol. L-aspartate 1-carboxy-lyase (beta-alanine-forming) (EC 4.1.1.11), encoded by contig_2_988006_988392.
- H+ + L-Cysteate => CO2 + Taurine in the cytosol. 3-Sulfo-L-alanine carboxy-lyase (taurine-forming) (EC 4.1.1.29), encoded by contig_4_62590_61409.

beta-alanine biosynthesis III
- H+ + L-Aspartate => CO2 + beta-Alanine in the cytosol. L-aspartate 1-carboxy-lyase (beta-alanine-forming) (EC 4.1.1.11), encoded by contig_2_988006_988392.

dissimilatory sulfate reduction I (to hydrogen sufide))
- ATP + Sulfate <=> PPi + APS in the cytosol. ATP:sulfate adenylyltransferase (EC 2.7.7.4), encoded by contig_2_995785_996933.
- ATP + Selenate => PPi + H+ + Adenylylselenate in the cytosol. ATP:selenate adenylyltransferase (EC 2.7.7.4), encoded by contig_2_995785_996933.

PWY1ZNC-1
- ATP + Sulfate <=> PPi + APS in the cytosol. ATP:sulfate adenylyltransferase (EC 2.7.7.4), encoded by contig_2_995785_996933.
- ATP + Selenate => PPi + H+ + Adenylylselenate in the cytosol. ATP:selenate adenylyltransferase (EC 2.7.7.4), encoded by contig_2_995785_996933.

sulfite oxidation III
- ATP + Sulfate <=> PPi + APS in the cytosol. ATP:sulfate adenylyltransferase (EC 2.7.7.4), encoded by contig_2_995785_996933.
- ATP + Selenate => PPi + H+ + Adenylylselenate in the cytosol. ATP:selenate adenylyltransferase (EC 2.7.7.4), encoded by contig_2_995785_996933.

sulfate activation for sulfonation
- ATP + Sulfate <=> PPi + APS in the cytosol. ATP:sulfate adenylyltransferase (EC 2.7.7.4), encoded by contig_2_995785_996933.
- ATP + Selenate => PPi + H+ + Adenylylselenate in the cytosol. ATP:selenate adenylyltransferase (EC 2.7.7.4), encoded by contig_2_995785_996933.

assimilatory sulfate reduction III
- ATP + Sulfate <=> PPi + APS in the cytosol. ATP:sulfate adenylyltransferase (EC 2.7.7.4), encoded by contig_2_995785_996933.
- ATP + Selenate => PPi + H+ + Adenylylselenate in the cytosol. ATP:selenate adenylyltransferase (EC 2.7.7.4), encoded by contig_2_995785_996933.

selenate reduction
- ATP + Sulfate <=> PPi + APS in the cytosol. ATP:sulfate adenylyltransferase (EC 2.7.7.4), encoded by contig_2_995785_996933.
- ATP + Selenate => PPi + H+ + Adenylylselenate in the cytosol. ATP:selenate adenylyltransferase (EC 2.7.7.4), encoded by contig_2_995785_996933.

assimilatory sulfate reduction II
- ATP + Sulfate <=> PPi + APS in the cytosol. ATP:sulfate adenylyltransferase (EC 2.7.7.4), encoded by contig_2_995785_996933.
- ATP + Selenate => PPi + H+ + Adenylylselenate in the cytosol. ATP:selenate adenylyltransferase (EC 2.7.7.4), encoded by contig_2_995785_996933.

SO4ASSIM-PWY2
- ATP + Sulfate <=> PPi + APS in the cytosol. ATP:sulfate adenylyltransferase (EC 2.7.7.4), encoded by contig_2_995785_996933.
- ATP + Selenate => PPi + H+ + Adenylylselenate in the cytosol. ATP:selenate adenylyltransferase (EC 2.7.7.4), encoded by contig_2_995785_996933.

5,6-dimethylbenzimidazole biosynthesis I (aerobic)
- Riboflavin + ATP => H+ + ADP + FMN in the cytosol. ATP:riboflavin 5'-phosphotransferase (EC 2.7.1.26), encoded by contig_2_563736_564668.

roseoflavin biosynthesis
- Riboflavin + ATP => H+ + ADP + FMN in the cytosol. ATP:riboflavin 5'-phosphotransferase (EC 2.7.1.26), encoded by contig_2_563736_564668.

L-arginine degradation IV (arginine decarboxylase/agmatine deiminase pathway)
- H+ + L-Arginine => CO2 + Agmatine in the cytosol. L-arginine carboxy-lyase (agmatine-forming) (EC 4.1.1.19), encoded by contig_2_891604_893052.

arginine dependent acid resistance
- H+ + L-Arginine => CO2 + Agmatine in the cytosol. L-arginine carboxy-lyase (agmatine-forming) (EC 4.1.1.19), encoded by contig_2_891604_893052.

L-arginine degradation III (arginine decarboxylase/agmatinase pathway)
- H+ + L-Arginine => CO2 + Agmatine in the cytosol. L-arginine carboxy-lyase (agmatine-forming) (EC 4.1.1.19), encoded by contig_2_891604_893052.
- H2O + Agmatine => Urea + Putrescine in the cytosol. Agmatine amidinohydrolase (EC 3.5.3.11), encoded by contig_2_322907_323743.

putrescine biosynthesis I
- H+ + L-Arginine => CO2 + Agmatine in the cytosol. L-arginine carboxy-lyase (agmatine-forming) (EC 4.1.1.19), encoded by contig_2_891604_893052.
- H2O + Agmatine => Urea + Putrescine in the cytosol. Agmatine amidinohydrolase (EC 3.5.3.11), encoded by contig_2_322907_323743.

putrescine biosynthesis II
- H+ + L-Arginine => CO2 + Agmatine in the cytosol. L-arginine carboxy-lyase (agmatine-forming) (EC 4.1.1.19), encoded by contig_2_891604_893052.

D-cycloserine biosynthesis
- Acetyl-CoA + L-Serine => CoA + O-Acetyl-L-serine in the cytosol. acetyl-CoA:L-serine O-acetyltransferase (EC 2.3.1.30), encoded by contig_4_1382337_1381684.

N-3-oxalyl-L-2,3-diaminopropanoate biosynthesis
- Acetyl-CoA + L-Serine => CoA + O-Acetyl-L-serine in the cytosol. acetyl-CoA:L-serine O-acetyltransferase (EC 2.3.1.30), encoded by contig_4_1382337_1381684.
- Oxalyl-CoA + L-2,3-Diaminopropionate => H+ + CoA + N3-Oxalyl-L-2,3-diaminopropanoate in the cytosol. Oxalyl-CoA:L-2,3-diaminopropanoate N3-oxalyltransferase (EC 2.3.1.58), encoded by contig_4_1377954_1377037 or contig_4_556420_555497 or contig_4_737142_736255.

betanidin degradation
- H2O2 + Methanol => 2 H2O + Formaldehyde in the cytosol. methanol:hydrogen-peroxide oxidoreductase (EC 1.11.1.6, 1.11.1.21), encoded by contig_4_872829_870661.

matairesinol biosynthesis
- H2O2 + Methanol => 2 H2O + Formaldehyde in the cytosol. methanol:hydrogen-peroxide oxidoreductase (EC 1.11.1.6, 1.11.1.21), encoded by contig_4_872829_870661.

sesamin biosynthesis
- H2O2 + Methanol => 2 H2O + Formaldehyde in the cytosol. methanol:hydrogen-peroxide oxidoreductase (EC 1.11.1.6, 1.11.1.21), encoded by contig_4_872829_870661.

justicidin B biosynthesis
- H2O2 + Methanol => 2 H2O + Formaldehyde in the cytosol. methanol:hydrogen-peroxide oxidoreductase (EC 1.11.1.6, 1.11.1.21), encoded by contig_4_872829_870661.

baicalein degradation (hydrogen peroxide detoxification)
- H2O2 + Methanol => 2 H2O + Formaldehyde in the cytosol. methanol:hydrogen-peroxide oxidoreductase (EC 1.11.1.6, 1.11.1.21), encoded by contig_4_872829_870661.

luteolin triglucuronide degradation
- H2O2 + Methanol => 2 H2O + Formaldehyde in the cytosol. methanol:hydrogen-peroxide oxidoreductase (EC 1.11.1.6, 1.11.1.21), encoded by contig_4_872829_870661.

xanthommatin biosynthesis
- H2O2 + Methanol => 2 H2O + Formaldehyde in the cytosol. methanol:hydrogen-peroxide oxidoreductase (EC 1.11.1.6, 1.11.1.21), encoded by contig_4_872829_870661.

L-arginine degradation I (arginase pathway)
- 2-Oxoglutarate + Ornithine <=> L-Glutamate + L-Glutamate5-semialdehyde in the cytosol. L-Ornithine:2-oxo-acid aminotransferase (EC 2.6.1.13), encoded by contig_4_264_1439.
- 2-Oxoglutarate + Ornithine => H2O + H+ + L-Glutamate + 3,4-Dihydro-2H-Pyrrole-2-carboxylate in the cytosol. L-ornithine:2-oxoglutarate aminotransferase (EC 2.6.1.13), encoded by contig_4_264_1439.

L-tryptophan biosynthesis
- L-Serine + indol => H2O + L-Tryptophan in the cytosol. L-serine hydro-lyase (adding indole; L-tryptophan-forming) (EC 4.2.1.122), encoded by contig_2_519730_520983.

TRPSYN-PWY2
- L-Serine + indol => H2O + L-Tryptophan in the cytosol. L-serine hydro-lyase (adding indole; L-tryptophan-forming) (EC 4.2.1.122), encoded by contig_2_519730_520983.

(S)-reticuline biosynthesis I
- 2-Oxoglutarate + L-Tryptophan <=> L-Glutamate + Indolepyruvate in the cytosol. L-Tryptophan:2-oxoglutarate aminotransferase (EC 2.6.1.1, 2.6.1.57, 2.6.1.27), encoded by contig_4_66161_64986 or contig_4_1493934_1492810.
- 2-Oxoglutarate + 5-Hydroxy-L-tryptophan <=> L-Glutamate + 5-Hydroxyindolepyruvate in the cytosol. 5-Hydroxy-L-tryptophan:2-oxoglutarate aminotransferase (EC 2.6.1.1, 2.6.1.57, 2.6.1.27), encoded by contig_4_66161_64986 or contig_4_1493934_1492810.

L-tryptophan degradation VIII (to tryptophol)
- 2-Oxoglutarate + L-Tryptophan <=> L-Glutamate + Indolepyruvate in the cytosol. L-Tryptophan:2-oxoglutarate aminotransferase (EC 2.6.1.1, 2.6.1.57, 2.6.1.27), encoded by contig_4_66161_64986 or contig_4_1493934_1492810.
- 2-Oxoglutarate + 5-Hydroxy-L-tryptophan <=> L-Glutamate + 5-Hydroxyindolepyruvate in the cytosol. 5-Hydroxy-L-tryptophan:2-oxoglutarate aminotransferase (EC 2.6.1.1, 2.6.1.57, 2.6.1.27), encoded by contig_4_66161_64986 or contig_4_1493934_1492810.

L-tyrosine degradation II
- 2-Oxoglutarate + L-Tryptophan <=> L-Glutamate + Indolepyruvate in the cytosol. L-Tryptophan:2-oxoglutarate aminotransferase (EC 2.6.1.1, 2.6.1.57, 2.6.1.27), encoded by contig_4_66161_64986 or contig_4_1493934_1492810.
- 2-Oxoglutarate + 5-Hydroxy-L-tryptophan <=> L-Glutamate + 5-Hydroxyindolepyruvate in the cytosol. 5-Hydroxy-L-tryptophan:2-oxoglutarate aminotransferase (EC 2.6.1.1, 2.6.1.57, 2.6.1.27), encoded by contig_4_66161_64986 or contig_4_1493934_1492810.

4-hydroxybenzoate biosynthesis I (eukaryotes)
- 2-Oxoglutarate + L-Tryptophan <=> L-Glutamate + Indolepyruvate in the cytosol. L-Tryptophan:2-oxoglutarate aminotransferase (EC 2.6.1.1, 2.6.1.57, 2.6.1.27), encoded by contig_4_66161_64986 or contig_4_1493934_1492810.
- 2-Oxoglutarate + 5-Hydroxy-L-tryptophan <=> L-Glutamate + 5-Hydroxyindolepyruvate in the cytosol. 5-Hydroxy-L-tryptophan:2-oxoglutarate aminotransferase (EC 2.6.1.1, 2.6.1.57, 2.6.1.27), encoded by contig_4_66161_64986 or contig_4_1493934_1492810.

4-hydroxyphenylpyruvate biosynthesis
- 2-Oxoglutarate + L-Tryptophan <=> L-Glutamate + Indolepyruvate in the cytosol. L-Tryptophan:2-oxoglutarate aminotransferase (EC 2.6.1.1, 2.6.1.57, 2.6.1.27), encoded by contig_4_66161_64986 or contig_4_1493934_1492810.
- 2-Oxoglutarate + 5-Hydroxy-L-tryptophan <=> L-Glutamate + 5-Hydroxyindolepyruvate in the cytosol. 5-Hydroxy-L-tryptophan:2-oxoglutarate aminotransferase (EC 2.6.1.1, 2.6.1.57, 2.6.1.27), encoded by contig_4_66161_64986 or contig_4_1493934_1492810.

L-tyrosine degradation IV (to 4-methylphenol)
- 2-Oxoglutarate + L-Tryptophan <=> L-Glutamate + Indolepyruvate in the cytosol. L-Tryptophan:2-oxoglutarate aminotransferase (EC 2.6.1.1, 2.6.1.57, 2.6.1.27), encoded by contig_4_66161_64986 or contig_4_1493934_1492810.
- 2-Oxoglutarate + 5-Hydroxy-L-tryptophan <=> L-Glutamate + 5-Hydroxyindolepyruvate in the cytosol. 5-Hydroxy-L-tryptophan:2-oxoglutarate aminotransferase (EC 2.6.1.1, 2.6.1.57, 2.6.1.27), encoded by contig_4_66161_64986 or contig_4_1493934_1492810.

atromentin biosynthesis
- 2-Oxoglutarate + L-Tryptophan <=> L-Glutamate + Indolepyruvate in the cytosol. L-Tryptophan:2-oxoglutarate aminotransferase (EC 2.6.1.1, 2.6.1.57, 2.6.1.27), encoded by contig_4_66161_64986 or contig_4_1493934_1492810.
- 2-Oxoglutarate + 5-Hydroxy-L-tryptophan <=> L-Glutamate + 5-Hydroxyindolepyruvate in the cytosol. 5-Hydroxy-L-tryptophan:2-oxoglutarate aminotransferase (EC 2.6.1.1, 2.6.1.57, 2.6.1.27), encoded by contig_4_66161_64986 or contig_4_1493934_1492810.

indole-3-acetate biosynthesis VI (bacteria)
- 2-Oxoglutarate + L-Tryptophan <=> L-Glutamate + Indolepyruvate in the cytosol. L-Tryptophan:2-oxoglutarate aminotransferase (EC 2.6.1.1, 2.6.1.57, 2.6.1.27), encoded by contig_4_66161_64986 or contig_4_1493934_1492810.
- 2-Oxoglutarate + 5-Hydroxy-L-tryptophan <=> L-Glutamate + 5-Hydroxyindolepyruvate in the cytosol. 5-Hydroxy-L-tryptophan:2-oxoglutarate aminotransferase (EC 2.6.1.1, 2.6.1.57, 2.6.1.27), encoded by contig_4_66161_64986 or contig_4_1493934_1492810.

L-tryptophan degradation IV (via indole-3-lactate)
- 2-Oxoglutarate + L-Tryptophan <=> L-Glutamate + Indolepyruvate in the cytosol. L-Tryptophan:2-oxoglutarate aminotransferase (EC 2.6.1.1, 2.6.1.57, 2.6.1.27), encoded by contig_4_66161_64986 or contig_4_1493934_1492810.
- 2-Oxoglutarate + 5-Hydroxy-L-tryptophan <=> L-Glutamate + 5-Hydroxyindolepyruvate in the cytosol. 5-Hydroxy-L-tryptophan:2-oxoglutarate aminotransferase (EC 2.6.1.1, 2.6.1.57, 2.6.1.27), encoded by contig_4_66161_64986 or contig_4_1493934_1492810.

L-homophenylalanine biosynthesis
- 2-Oxoglutarate + L-Phenylalanine <=> L-Glutamate + Phenylpyruvate in the cytosol. L-Phenylalanine:2-oxoglutarate aminotransferase (EC 2.6.1.1, 2.6.1.57, 2.6.1.27), encoded by contig_2_629417_630523 or contig_4_66161_64986 or contig_4_67577_66426 or contig_4_1493934_1492810.

pyruvate fermentation to lactate
- NAD + L-Lactate <=> H+ + Pyruvate + NADH in the cytosol. (S)-Lactate:NAD+ oxidoreductase (EC 1.1.1.27), encoded by contig_4_597085_596168.
- NAD + 3-Mercaptolactate <=> H+ + NADH + Mercaptopyruvate in the cytosol. 3-Mercaptolactate:NAD+ oxidoreductase (EC 1.1.1.27), encoded by contig_4_597085_596168.

jadomycin biosynthesis
- ATP + Acetyl-CoA + H2CO3 => Phosphate + H+ + ADP + Malonyl-CoA in the cytosol. Acetyl-CoA:carbon-dioxide ligase (ADP-forming) (EC 6.4.1.2), encoded by (contig_2_684948_686480 or contig_4_420252_421802 or contig_4_1037220_1036288) and (contig_2_478987_480324 or contig_4_1038086_1037241).

chitin degradation I (archaea)
- H2O + D-Glucosamine phosphate => NH3 + D-fructose-6-phosphate in the cytosol. D-glucosamine-6-phosphate aminohydrolase (ketol isomerizing) (EC 3.5.99.6, 5.3.1.10), encoded by contig_4_285839_285051.
- H2O + D-Glucosamine phosphate => NH3 + 6-O-phosphonato-beta-D-fructofuranose in the cytosol. D-glucosamine-6-phosphate aminohydrolase (ketol isomerizing) (EC 3.5.99.6, 5.3.1.10), encoded by contig_4_285839_285051.

D-mannose degradation I
- D-mannose-6-phosphate <=> D-fructose-6-phosphate in the cytosol. D-mannose-6-phosphate aldose-ketose-isomerase (EC 5.3.1.8), encoded by contig_4_1361796_1360795.
- D-mannose-6-phosphate <=> 6-O-phosphonato-beta-D-fructofuranose in the cytosol. D-mannose-6-phosphate aldose-ketose-isomerase (EC 5.3.1.8), encoded by contig_4_1361796_1360795.

mannitol degradation II
- D-mannose-6-phosphate <=> D-fructose-6-phosphate in the cytosol. D-mannose-6-phosphate aldose-ketose-isomerase (EC 5.3.1.8), encoded by contig_4_1361796_1360795.
- D-mannose-6-phosphate <=> 6-O-phosphonato-beta-D-fructofuranose in the cytosol. D-mannose-6-phosphate aldose-ketose-isomerase (EC 5.3.1.8), encoded by contig_4_1361796_1360795.

mannitol biosynthesis
- D-mannose-6-phosphate <=> D-fructose-6-phosphate in the cytosol. D-mannose-6-phosphate aldose-ketose-isomerase (EC 5.3.1.8), encoded by contig_4_1361796_1360795.
- D-mannose-6-phosphate <=> 6-O-phosphonato-beta-D-fructofuranose in the cytosol. D-mannose-6-phosphate aldose-ketose-isomerase (EC 5.3.1.8), encoded by contig_4_1361796_1360795.

PWY3O-1743
- D-mannose-6-phosphate <=> D-fructose-6-phosphate in the cytosol. D-mannose-6-phosphate aldose-ketose-isomerase (EC 5.3.1.8), encoded by contig_4_1361796_1360795.
- D-mannose-6-phosphate <=> 6-O-phosphonato-beta-D-fructofuranose in the cytosol. D-mannose-6-phosphate aldose-ketose-isomerase (EC 5.3.1.8), encoded by contig_4_1361796_1360795.

beta-(1,4)-mannan degradation
- D-mannose-6-phosphate <=> D-fructose-6-phosphate in the cytosol. D-mannose-6-phosphate aldose-ketose-isomerase (EC 5.3.1.8), encoded by contig_4_1361796_1360795.
- D-mannose-6-phosphate <=> 6-O-phosphonato-beta-D-fructofuranose in the cytosol. D-mannose-6-phosphate aldose-ketose-isomerase (EC 5.3.1.8), encoded by contig_4_1361796_1360795.

beta-1,4-D-mannosyl-N-acetyl-D-glucosamine degradation
- D-mannose-6-phosphate <=> D-fructose-6-phosphate in the cytosol. D-mannose-6-phosphate aldose-ketose-isomerase (EC 5.3.1.8), encoded by contig_4_1361796_1360795.
- D-mannose-6-phosphate <=> 6-O-phosphonato-beta-D-fructofuranose in the cytosol. D-mannose-6-phosphate aldose-ketose-isomerase (EC 5.3.1.8), encoded by contig_4_1361796_1360795.

urea degradation I
- ATP + H2CO3 + Urea => Phosphate + H+ + ADP + Allophanate in the cytosol. Urea:carbon-dioxide ligase (ADP-forming) (EC 6.3.4.6, 3.5.1.45), encoded by contig_2_478987_480324 and (contig_4_291678_288631 or contig_4_334090_337305).
- H2O + CO2 + ATP + Urea => Phosphate + 2 H+ + ADP + Allophanate in the cytosol. Urea carboxylase (EC 6.3.4.6, 3.5.1.45), encoded by contig_2_478987_480324 and (contig_4_291678_288631 or contig_4_334090_337305).

nitrate reduction II (assimilatory)
- H+ + NADH + Nitrate => H2O + Nitrite + NAD in the cytosol. nitrite:NAD+ oxidoreductase (EC 1.7.1.1, 1.6.6.1), encoded by contig_2_734406_733597 and (contig_4_1168749_1166071 or contig_4_427390_430050).

nitrate reduction V (assimilatory)
- H+ + NADPH + Nitrate => H2O + Nitrite + NADP in the cytosol. nitrite:NADP+ oxidoreductase (EC 1.7.1.3, 1.6.6.3), encoded by contig_4_1168749_1166071 or contig_4_427390_430050.

propanoyl CoA degradation I
- L-methylmalonyl-CoA <=> Succinyl-CoA in the cytosol. (R)-Methylmalonyl-CoA CoA-carbonylmutase (EC 5.4.99.2), encoded by contig_2_682352_683986.
- 4 H+ + ATP + H2CO3 + Butyryl-CoA => Phosphate + ADP + Ethylmalonyl-CoA in the cytosol. butanoyl-CoA:carbon-dioxide ligase (ADP-forming) (EC 6.4.1.3), encoded by contig_2_684948_686480 or contig_4_420252_421802.

conversion of succinate to propanoate
- L-methylmalonyl-CoA <=> Succinyl-CoA in the cytosol. (R)-Methylmalonyl-CoA CoA-carbonylmutase (EC 5.4.99.2), encoded by contig_2_682352_683986.
- H+ + L-methylmalonyl-CoA => CO2 + Propionyl-CoA in the cytosol. methylmalonyl-CoA carboxy-lyase (EC 7.2.4.3, 4.1.1.41), encoded by (contig_1_38760_37165 or contig_2_708288_709688 or contig_3_343735_345120 or contig_4_751456_749855) and (contig_2_684948_686480 or contig_4_420252_421802 or contig_4_15291_14071) and contig_4_422641_423747.

crotonyl-CoA/ethylmalonyl-CoA/hydroxybutyryl-CoA cycle (engineered)
- L-methylmalonyl-CoA <=> Succinyl-CoA in the cytosol. (R)-Methylmalonyl-CoA CoA-carbonylmutase (EC 5.4.99.2), encoded by contig_2_682352_683986.

CDP-diacylglycerol biosynthesis II
- H+ + NADH + Glycerone-phosphate => NAD + Glycerol-3-phosphate in the cytosol. sn-Glycerol-3-phosphate:NAD+ 2-oxidoreductase (EC 1.1.1.94), encoded by contig_2_249678_250673.
- H+ + NADPH + Glycerone-phosphate => NADP + Glycerol-3-phosphate in the cytosol. sn-Glycerol-3-phosphate:NADP+ 2-oxidoreductase (EC 1.1.1.94), encoded by contig_2_249678_250673.

CDP-diacylglycerol biosynthesis I
- H+ + NADH + Glycerone-phosphate => NAD + Glycerol-3-phosphate in the cytosol. sn-Glycerol-3-phosphate:NAD+ 2-oxidoreductase (EC 1.1.1.94), encoded by contig_2_249678_250673.
- H+ + NADPH + Glycerone-phosphate => NADP + Glycerol-3-phosphate in the cytosol. sn-Glycerol-3-phosphate:NADP+ 2-oxidoreductase (EC 1.1.1.94), encoded by contig_2_249678_250673.

CDP-diacylglycerol biosynthesis III
- H+ + NADH + Glycerone-phosphate => NAD + Glycerol-3-phosphate in the cytosol. sn-Glycerol-3-phosphate:NAD+ 2-oxidoreductase (EC 1.1.1.94), encoded by contig_2_249678_250673.
- H+ + NADPH + Glycerone-phosphate => NADP + Glycerol-3-phosphate in the cytosol. sn-Glycerol-3-phosphate:NADP+ 2-oxidoreductase (EC 1.1.1.94), encoded by contig_2_249678_250673.

glycerol-3-phosphate shuttle
- H+ + NADH + Glycerone-phosphate => NAD + Glycerol-3-phosphate in the cytosol. sn-Glycerol-3-phosphate:NAD+ 2-oxidoreductase (EC 1.1.1.94), encoded by contig_2_249678_250673.

phosphatidate biosynthesis (yeast)
- H+ + NADH + Glycerone-phosphate => NAD + Glycerol-3-phosphate in the cytosol. sn-Glycerol-3-phosphate:NAD+ 2-oxidoreductase (EC 1.1.1.94), encoded by contig_2_249678_250673.

L-cysteine degradation III
- 2-Oxoglutarate + L-Cysteine <=> L-Glutamate + Mercaptopyruvate in the cytosol. L-Cysteine:2-oxoglutarate aminotransferase (EC 2.6.1.1), encoded by contig_4_66161_64986 or contig_4_1493934_1492810.

L-cysteine biosynthesis VIII (Thermococcus kodakarensis)
- O-Acetyl-L-serine + H2S => Acetate + L-Cysteine in the cytosol. O3-acetyl-L-serine:hydrogen-sulfide 2-amino-2-carboxyethyltransferase (EC 2.5.1.47), encoded by contig_4_1377954_1377037 or contig_4_556420_555506 or contig_4_737142_736255.

L-cysteine biosynthesis IX (Trichomonas vaginalis)
- O-Acetyl-L-serine + H2S => Acetate + L-Cysteine in the cytosol. O3-acetyl-L-serine:hydrogen-sulfide 2-amino-2-carboxyethyltransferase (EC 2.5.1.47), encoded by contig_4_1377954_1377037 or contig_4_556420_555506 or contig_4_737142_736255.
- NAD + 3-Phosphoglycerate <=> H+ + NADH + 3-Phosphonooxypyruvate in the cytosol. 3-Phospho-D-glycerate:NAD+ 2-oxidoreductase (EC 1.1.1.95), encoded by contig_2_814116_815684.

PWY-8359
- L-Cysteine + Sulfite => H+ + H2S + L-Cysteate in the cytosol. L-cysteine hydrogen-sulfide-lyase (adding sulfite; L-cysteate-forming) (EC 4.4.1.10), encoded by contig_4_1081825_1080533.

putrescine degradation IV
- 2 H+ + NADH + beta-Alanine <=> H2O + NAD + 3-Aminopropanal in the cytosol. 3-aminopropanal:NAD+ oxidoreductase (EC 1.2.1.3, 1.1.1.70), encoded by contig_2_268460_271009.
- H2O + NAD + 4-Aminobutanal => 2 H+ + NADH + GABA in the cytosol. 4-aminobutanal:NAD+ 1-oxidoreductase (EC 1.2.1.3, 1.1.1.70), encoded by contig_2_268460_271009.

putrescine degradation V
- 2 H+ + NADH + beta-Alanine <=> H2O + NAD + 3-Aminopropanal in the cytosol. 3-aminopropanal:NAD+ oxidoreductase (EC 1.2.1.3, 1.1.1.70), encoded by contig_2_268460_271009.
- H2O + NAD + 4-Aminobutanal => 2 H+ + NADH + GABA in the cytosol. 4-aminobutanal:NAD+ 1-oxidoreductase (EC 1.2.1.3, 1.1.1.70), encoded by contig_2_268460_271009.

glycine biosynthesis I
- H2O + Glycine + 5-10-Methylenetetrahydrofolate <=> L-Serine + Tetrahydrofolate in the cytosol. 5,10-Methylenetetrahydrofolate:glycine hydroxymethyltransferase (EC 2.1.2.1), encoded by contig_4_1460791_1459565.
- L-Serine + H4MPT => H2O + Glycine + 5,10-Methylenetetrahydromethanopterin in the cytosol. 5,10-methylenetetrahydromethanopterin:glycine hydroxymethyltransferase (EC 2.1.2.1), encoded by contig_4_1460791_1459565. Closed in the default model.

dTMP de novo biosynthesis (mitochondrial)
- H2O + Glycine + 5-10-Methylenetetrahydrofolate <=> L-Serine + Tetrahydrofolate in the cytosol. 5,10-Methylenetetrahydrofolate:glycine hydroxymethyltransferase (EC 2.1.2.1), encoded by contig_4_1460791_1459565.
- L-Serine + H4MPT => H2O + Glycine + 5,10-Methylenetetrahydromethanopterin in the cytosol. 5,10-methylenetetrahydromethanopterin:glycine hydroxymethyltransferase (EC 2.1.2.1), encoded by contig_4_1460791_1459565. Closed in the default model.

glycine betaine degradation III
- H2O + Glycine + 5-10-Methylenetetrahydrofolate <=> L-Serine + Tetrahydrofolate in the cytosol. 5,10-Methylenetetrahydrofolate:glycine hydroxymethyltransferase (EC 2.1.2.1), encoded by contig_4_1460791_1459565.
- L-Serine + H4MPT => H2O + Glycine + 5,10-Methylenetetrahydromethanopterin in the cytosol. 5,10-methylenetetrahydromethanopterin:glycine hydroxymethyltransferase (EC 2.1.2.1), encoded by contig_4_1460791_1459565. Closed in the default model.

pyrimidine nucleobases salvage I
- PRPP + Uracil => PPi + H+ + UMP in the cytosol. UMP:diphosphate phospho-alpha-D-ribosyltransferase (EC 2.4.2.9), encoded by contig_4_387634_387110.

anthranilate degradation III (anaerobic)
- ATP + CoA + Anthranilate => PPi + AMP + Anthranilyl-CoA in the cytosol. Anthranilate:CoA ligase (AMP-forming) (EC 6.2.1.32), encoded by contig_2_708252_709670 or contig_3_343735_345120.
- ATP + CoA + N-Methylanthranilate => PPi + AMP + N-Methylanthraniloyl-CoA in the cytosol. N-Methylanthranilate:CoA ligase (AMP-forming) (EC 6.2.1.32), encoded by contig_2_708252_709670 or contig_3_343735_345120.

anthranilate degradation II (aerobic)
- ATP + CoA + Anthranilate => PPi + AMP + Anthranilyl-CoA in the cytosol. Anthranilate:CoA ligase (AMP-forming) (EC 6.2.1.32), encoded by contig_2_708252_709670 or contig_3_343735_345120.
- ATP + CoA + N-Methylanthranilate => PPi + AMP + N-Methylanthraniloyl-CoA in the cytosol. N-Methylanthranilate:CoA ligase (AMP-forming) (EC 6.2.1.32), encoded by contig_2_708252_709670 or contig_3_343735_345120.

2-heptyl-3-hydroxy-4(1H)-quinolone biosynthesis
- ATP + CoA + Anthranilate => PPi + AMP + Anthranilyl-CoA in the cytosol. Anthranilate:CoA ligase (AMP-forming) (EC 6.2.1.32), encoded by contig_2_708252_709670 or contig_3_343735_345120.
- ATP + CoA + N-Methylanthranilate => PPi + AMP + N-Methylanthraniloyl-CoA in the cytosol. N-Methylanthranilate:CoA ligase (AMP-forming) (EC 6.2.1.32), encoded by contig_2_708252_709670 or contig_3_343735_345120.

4-hydroxy-2(1H)-quinolone biosynthesis
- ATP + CoA + Anthranilate => PPi + AMP + Anthranilyl-CoA in the cytosol. Anthranilate:CoA ligase (AMP-forming) (EC 6.2.1.32), encoded by contig_2_708252_709670 or contig_3_343735_345120.
- ATP + CoA + N-Methylanthranilate => PPi + AMP + N-Methylanthraniloyl-CoA in the cytosol. N-Methylanthranilate:CoA ligase (AMP-forming) (EC 6.2.1.32), encoded by contig_2_708252_709670 or contig_3_343735_345120.

aurachin RE biosynthesis
- ATP + CoA + Anthranilate => PPi + AMP + Anthranilyl-CoA in the cytosol. Anthranilate:CoA ligase (AMP-forming) (EC 6.2.1.32), encoded by contig_2_708252_709670 or contig_3_343735_345120.
- ATP + CoA + N-Methylanthranilate => PPi + AMP + N-Methylanthraniloyl-CoA in the cytosol. N-Methylanthranilate:CoA ligase (AMP-forming) (EC 6.2.1.32), encoded by contig_2_708252_709670 or contig_3_343735_345120.

aurachin A, B, C and D biosynthesis
- ATP + CoA + Anthranilate => PPi + AMP + Anthranilyl-CoA in the cytosol. Anthranilate:CoA ligase (AMP-forming) (EC 6.2.1.32), encoded by contig_2_708252_709670 or contig_3_343735_345120.
- ATP + CoA + N-Methylanthranilate => PPi + AMP + N-Methylanthraniloyl-CoA in the cytosol. N-Methylanthranilate:CoA ligase (AMP-forming) (EC 6.2.1.32), encoded by contig_2_708252_709670 or contig_3_343735_345120.

glycerol degradation V
- NAD + Glycerol <=> H+ + NADH + Glycerone in the cytosol. glycerol:NAD+ 2-oxidoreductase (EC 1.1.1.6), encoded by contig_3_37497_36343.

glycerol degradation II
- NAD + Glycerol <=> H+ + NADH + Glycerone in the cytosol. glycerol:NAD+ 2-oxidoreductase (EC 1.1.1.6), encoded by contig_3_37497_36343.

methylglyoxal degradation III
- NAD + Glycerol <=> H+ + NADH + D-Glyceraldehyde in the cytosol. Glycerol:NAD+ oxidoreductase (EC 1.1.1.1), encoded by contig_2_268460_271009.
- NADP + Glycerol <=> H+ + NADPH + D-Glyceraldehyde in the cytosol. Glycerol:NADP+ oxidoreductase (EC 1.1.1.2), encoded by contig_2_268460_271009.

L-arabinose degradation II
- NAD + Glycerol <=> H+ + NADH + D-Glyceraldehyde in the cytosol. Glycerol:NAD+ oxidoreductase (EC 1.1.1.1), encoded by contig_2_268460_271009.
- NADP + Glycerol <=> H+ + NADPH + D-Glyceraldehyde in the cytosol. Glycerol:NADP+ oxidoreductase (EC 1.1.1.2), encoded by contig_2_268460_271009.

D-galactose degradation IV
- NAD + Glycerol <=> H+ + NADH + D-Glyceraldehyde in the cytosol. Glycerol:NAD+ oxidoreductase (EC 1.1.1.1), encoded by contig_2_268460_271009.
- NADP + Glycerol <=> H+ + NADPH + D-Glyceraldehyde in the cytosol. Glycerol:NADP+ oxidoreductase (EC 1.1.1.2), encoded by contig_2_268460_271009.

D-arabinose degradation V
- NAD + Glycerol <=> H+ + NADH + D-Glyceraldehyde in the cytosol. Glycerol:NAD+ oxidoreductase (EC 1.1.1.1), encoded by contig_2_268460_271009.
- NADP + Glycerol <=> H+ + NADPH + D-Glyceraldehyde in the cytosol. Glycerol:NADP+ oxidoreductase (EC 1.1.1.2), encoded by contig_2_268460_271009.

PRPP biosynthesis
- ATP + ribose-5-phosphate => H+ + AMP + PRPP in the cytosol. ATP:D-ribose-5-phosphate diphosphotransferase (EC 2.7.6.1), encoded by contig_2_925310_926251.
- ATP + alpha-D-Ribose 5-phosphate => H+ + AMP + PRPP in the cytosol. ATP:D-ribose-5-phosphate diphosphotransferase (EC 2.7.6.1), encoded by contig_2_925310_926251.

dTDP-L-rhamnose biosynthesis
- Ribose 1-phosphate <=> ribose-5-phosphate in the cytosol. D-Ribose 1,5-phosphomutase (EC 5.4.2.7, 2.7.5.6), encoded by contig_2_508019_509182.
- Ribose 1-phosphate <=> alpha-D-Ribose 5-phosphate in the cytosol. D-Ribose 1,5-phosphomutase (EC 5.4.2.7, 2.7.5.6), encoded by contig_2_508019_509182.

streptomycin biosynthesis
- Ribose 1-phosphate <=> ribose-5-phosphate in the cytosol. D-Ribose 1,5-phosphomutase (EC 5.4.2.7, 2.7.5.6), encoded by contig_2_508019_509182.
- Ribose 1-phosphate <=> alpha-D-Ribose 5-phosphate in the cytosol. D-Ribose 1,5-phosphomutase (EC 5.4.2.7, 2.7.5.6), encoded by contig_2_508019_509182.

CDP-6-deoxy-D-gulose biosynthesis
- Ribose 1-phosphate <=> ribose-5-phosphate in the cytosol. D-Ribose 1,5-phosphomutase (EC 5.4.2.7, 2.7.5.6), encoded by contig_2_508019_509182.
- Ribose 1-phosphate <=> alpha-D-Ribose 5-phosphate in the cytosol. D-Ribose 1,5-phosphomutase (EC 5.4.2.7, 2.7.5.6), encoded by contig_2_508019_509182.

2-deoxy-D-ribose degradation I
- deoxyribose-5-phosphate <=> Acetaldehyde + Glyceraldehyde3-phosphate in the cytosol. 2-deoxy-D-ribose-5-phosphate acetaldehyde-lyase (D-glyceraldehyde-3-phosphate-forming) (EC 4.1.2.4), encoded by contig_2_723225_722572.
- NAD + CoA + Butanal <=> H+ + NADH + Butyryl-CoA in the cytosol. butanal:NAD+ oxidoreductase (CoA-acylating) (EC 1.2.1.57), encoded by contig_2_268460_271009.

galactitol degradation
- ATP + D-Tagatose 6-phosphate => H+ + ADP + D-Tagatose 1,6-biphosphate in the cytosol. ATP:D-tagatose-6-phosphate 1-phosphotransferase (EC 2.7.1.11), encoded by contig_2_719232_718141 or contig_4_1036219_1035263.
- D-Tagatose 1,6-biphosphate <=> Glycerone-phosphate + Glyceraldehyde3-phosphate in the cytosol. D-tagatose 1,6-bisphosphate D-glyceraldehyde-3-phosphate-lyase (glycerone-phosphate-forming) (EC 4.1.2.40), encoded by contig_4_1482971_1482120.

lactose and galactose degradation I
- ATP + D-Tagatose 6-phosphate => H+ + ADP + D-Tagatose 1,6-biphosphate in the cytosol. ATP:D-tagatose-6-phosphate 1-phosphotransferase (EC 2.7.1.11), encoded by contig_2_719232_718141 or contig_4_1036219_1035263.
- D-Tagatose 1,6-biphosphate <=> Glycerone-phosphate + Glyceraldehyde3-phosphate in the cytosol. D-tagatose 1,6-bisphosphate D-glyceraldehyde-3-phosphate-lyase (glycerone-phosphate-forming) (EC 4.1.2.40), encoded by contig_4_1482971_1482120.

D-tagatose degradation
- D-Tagatose 1,6-biphosphate <=> Glycerone-phosphate + Glyceraldehyde3-phosphate in the cytosol. D-tagatose 1,6-bisphosphate D-glyceraldehyde-3-phosphate-lyase (glycerone-phosphate-forming) (EC 4.1.2.40), encoded by contig_4_1482971_1482120.

pyrimidine ribonucleosides salvage II
- H2O + Uridine <=> Uracil + D-Ribose in the cytosol. Uridine ribohydrolase (EC 3.2.2.3), encoded by contig_4_126491_125106.
- H2O + Uridine <=> Uracil + beta-D-Ribofuranose in the cytosol. Uridine ribohydrolase (EC 3.2.2.3), encoded by contig_4_126491_125106.

pyrimidine ribonucleosides salvage III
- H2O + Uridine <=> Uracil + D-Ribose in the cytosol. Uridine ribohydrolase (EC 3.2.2.3), encoded by contig_4_126491_125106.
- H2O + Uridine <=> Uracil + beta-D-Ribofuranose in the cytosol. Uridine ribohydrolase (EC 3.2.2.3), encoded by contig_4_126491_125106.

nitric oxide biosynthesis II (mammals)
- ATP + L-Aspartate + Citrulline => PPi + 2 H+ + AMP + L-Argininosuccinate in the cytosol. L-Citrulline:L-aspartate ligase (AMP-forming) (EC 6.3.4.5), encoded by contig_4_16378_15635 or contig_4_15288_14062 or contig_6_4946_3762.
- L-Argininosuccinate <=> L-Arginine + Fumarate in the cytosol. 2-(Nomega-L-arginino)succinate arginine-lyase (fumarate-forming) (EC 4.3.2.1), encoded by contig_5_18028_16661.

canavanine biosynthesis
- ATP + L-Aspartate + Citrulline => PPi + 2 H+ + AMP + L-Argininosuccinate in the cytosol. L-Citrulline:L-aspartate ligase (AMP-forming) (EC 6.3.4.5), encoded by contig_4_16378_15635 or contig_4_15288_14062 or contig_6_4946_3762.
- L-Argininosuccinate <=> L-Arginine + Fumarate in the cytosol. 2-(Nomega-L-arginino)succinate arginine-lyase (fumarate-forming) (EC 4.3.2.1), encoded by contig_5_18028_16661.

mevalonate pathway II (archaea)
- Isopentenyldiphosphate <=> DMAPP in the cytosol. Isopentenyl-diphosphate delta3-delta2-isomerase (EC 5.3.3.2), no gene assigned.
- Isopentenyl phosphate <=> DMAP in the cytosol. Isopentenyl phosphate isomerase (EC 5.3.3.2), no gene assigned.

isoprene biosynthesis II (engineered)
- Isopentenyldiphosphate <=> DMAPP in the cytosol. Isopentenyl-diphosphate delta3-delta2-isomerase (EC 5.3.3.2), no gene assigned.
- Isopentenyl phosphate <=> DMAP in the cytosol. Isopentenyl phosphate isomerase (EC 5.3.3.2), no gene assigned.

mevalonate pathway III (archaea)
- Isopentenyldiphosphate <=> DMAPP in the cytosol. Isopentenyl-diphosphate delta3-delta2-isomerase (EC 5.3.3.2), no gene assigned.
- Isopentenyl phosphate <=> DMAP in the cytosol. Isopentenyl phosphate isomerase (EC 5.3.3.2), no gene assigned.

mevalonate pathway IV (archaea)
- Isopentenyldiphosphate <=> DMAPP in the cytosol. Isopentenyl-diphosphate delta3-delta2-isomerase (EC 5.3.3.2), no gene assigned.
- Isopentenyl phosphate <=> DMAP in the cytosol. Isopentenyl phosphate isomerase (EC 5.3.3.2), no gene assigned.

mevalonate pathway I
- Isopentenyldiphosphate <=> DMAPP in the cytosol. Isopentenyl-diphosphate delta3-delta2-isomerase (EC 5.3.3.2), no gene assigned.
- Isopentenyl phosphate <=> DMAP in the cytosol. Isopentenyl phosphate isomerase (EC 5.3.3.2), no gene assigned.

L-histidine degradation IV
- 2-Oxoglutarate + L-Histidine <=> L-Glutamate + Imidazole pyruvate in the cytosol. L-histidine:2-oxoglutarate aminotransferase (EC 2.6.1.38), encoded by contig_4_1072360_1071317.

imidazole-lactate degradation
- 2-Oxoglutarate + L-Histidine <=> L-Glutamate + Imidazole pyruvate in the cytosol. L-histidine:2-oxoglutarate aminotransferase (EC 2.6.1.38), encoded by contig_4_1072360_1071317.

2-aminoethylphosphonate degradation I
- NAD + CoA + Butanal <=> H+ + NADH + Butyryl-CoA in the cytosol. butanal:NAD+ oxidoreductase (CoA-acylating) (EC 1.2.1.57), encoded by contig_2_268460_271009.

2-hydroxypenta-2,4-dienoate degradation
- NAD + CoA + Butanal <=> H+ + NADH + Butyryl-CoA in the cytosol. butanal:NAD+ oxidoreductase (CoA-acylating) (EC 1.2.1.57), encoded by contig_2_268460_271009.

L-threonine degradation IV
- NAD + CoA + Butanal <=> H+ + NADH + Butyryl-CoA in the cytosol. butanal:NAD+ oxidoreductase (CoA-acylating) (EC 1.2.1.57), encoded by contig_2_268460_271009.

pyruvate fermentation to butanol II (engineered)
- NAD + CoA + Butanal <=> H+ + NADH + Butyryl-CoA in the cytosol. butanal:NAD+ oxidoreductase (CoA-acylating) (EC 1.2.1.57), encoded by contig_2_268460_271009.
- NADP + CoA + Butanal <=> H+ + NADPH + Butyryl-CoA in the cytosol. butanal:NADP+ oxidoreductase (CoA-acylating) (EC 1.2.1.57), encoded by contig_2_268460_271009.

triethylamine degradation
- NAD + CoA + Butanal <=> H+ + NADH + Butyryl-CoA in the cytosol. butanal:NAD+ oxidoreductase (CoA-acylating) (EC 1.2.1.57), encoded by contig_2_268460_271009.

sulfoacetaldehyde degradation IV
- NAD + CoA + Butanal <=> H+ + NADH + Butyryl-CoA in the cytosol. butanal:NAD+ oxidoreductase (CoA-acylating) (EC 1.2.1.57), encoded by contig_2_268460_271009.

cannabinoid biosynthesis
- ATP + CoA + Butyrate => PPi + H+ + AMP + Butyryl-CoA in the cytosol. Butanoate:CoA ligase (AMP-forming) (EC 6.2.1.2, 6.2.1.3), encoded by contig_1_38760_37165 or contig_2_708255_709652 or contig_2_866261_867688 or contig_3_343780_345099 or contig_4_751456_749855.

4-oxopentanoate degradation
- ATP + CoA + Butyrate => PPi + H+ + AMP + Butyryl-CoA in the cytosol. Butanoate:CoA ligase (AMP-forming) (EC 6.2.1.2, 6.2.1.3), encoded by contig_1_38760_37165 or contig_2_708255_709652 or contig_2_866261_867688 or contig_3_343780_345099 or contig_4_751456_749855.

formaldehyde oxidation VII (THF pathway)
- NADP + 5-10-Methylenetetrahydrofolate <=> NADPH + 5-10-Methenyltetrahydrofolate in the cytosol. 5,10-methylenetetrahydrofolate:NADP+ oxidoreductase (EC 1.5.1.5), encoded by contig_2_488031_488870.
- H2O + 5-10-Methenyltetrahydrofolate <=> H+ + 10-Formyltetrahydrofolate in the cytosol. 5,10-Methenyltetrahydrofolate 5-hydrolase(decyclizing) (EC 3.5.4.9), encoded by contig_2_488031_488870.

ethylmalonyl-CoA pathway
- ATP + CoA + L-Malate => Phosphate + ADP + Malyl-CoA in the cytosol. (S)-Malate:CoA ligase (ADP-forming) (EC 6.2.1.9), encoded by contig_2_681426_682286 and contig_2_680254_681360.

aldoxime degradation
- H2O + Nicotinamide => NH3 + Niacin in the cytosol. Nicotinamide amidohydrolase (EC 3.5.1.19), encoded by contig_4_1061599_1060193 or contig_4_1240951_1239566.

phenol degradation II (anaerobic)
- ATP + CoA + 4-Hydroxybenzoate => PPi + AMP + 4-Hydroxybenzoyl-CoA in the cytosol. 4-Hydroxybenzoate:CoA ligase (AMP-forming) (EC 6.2.1.27), encoded by contig_3_343669_345123.